blankName (saracardoso/Metabolic_Models): Transport reactions (part 10 of 21)
Organism: Homo sapiens
4034 reactions and 586 genes.

1584. MAR00179
   decanoic acid [extracellular] ⇌ decanoic acid [cytosol]
   Genes: SLC27A6 or FABP3 or SLC27A1 or CD36 or SLC27A3 or FABP2 or FABP1 or FABP7 or FABP5 or SLC27A4 or FABP6 or FABP4 or FABP12 or FABP9
   Evidence: PMID 12856180, 12883891, 11023036, 1554704, 18021224, 4553030, 793184, 8725559, 8781017, 12739169

1585. ATP-Binding Cassette (ABC) Tcdb:3.A.1.211.1, EC 1.3.1.27
   ATP [cytosol] + decanoic acid [cytosol] + H2O [cytosol] → ADP [cytosol] + decanoic acid [extracellular] + H+ [cytosol] + Pi [cytosol]
   Genes: ABCA1
   Evidence: PMID 16858612 Closed in the default model.

1586. MAR00170
   heptylic acid [extracellular] → heptylic acid [cytosol]
   Genes: SLC27A6 or FABP3 or SLC27A1 or CD36 or SLC27A3 or FABP2 or FABP1 or FABP7 or FABP5 or SLC27A4 or FABP6 or FABP4 or FABP12 or FABP9 Closed in the default model.

1587. MAR00167
   hexanoic acid [extracellular] ⇌ hexanoic acid [cytosol]
   Genes: SLC27A6 or FABP3 or SLC27A1 or CD36 or SLC27A3 or FABP2 or FABP1 or FABP7 or FABP5 or SLC27A4 or FABP6 or FABP4 or FABP12 or FABP9

1588. MAR00176
   nonanoic acid [extracellular] ⇌ nonanoic acid [cytosol]
   Genes: SLC27A6 or FABP3 or SLC27A1 or CD36 or SLC27A3 or FABP2 or FABP1 or FABP7 or FABP5 or SLC27A4 or FABP6 or FABP4 or FABP12 or FABP9

1589. MAR00173
   octanoic acid [extracellular] ⇌ octanoic acid [cytosol]
   Genes: SLC27A6 or FABP3 or SLC27A1 or CD36 or SLC27A3 or FABP2 or FABP1 or FABP7 or FABP5 or SLC27A4 or FABP6 or FABP4 or FABP12 or FABP9

1590. MAR00183
   undecylic acid [extracellular] → undecylic acid [cytosol]
   Genes: SLC27A6 or FABP3 or SLC27A1 or CD36 or SLC27A3 or FABP2 or FABP1 or FABP7 or FABP5 or SLC27A4 or FABP6 or FABP4 or FABP12 or FABP9 Closed in the default model.

1591. MAR00164
   valeric acid [extracellular] ⇌ valeric acid [cytosol]
   Genes: SLC27A6 or FABP3 or SLC27A1 or CD36 or SLC27A3 or FABP2 or FABP1 or FABP7 or FABP5 or SLC27A4 or FABP6 or FABP4 or FABP12 or FABP9

1592. MAR00440
   phytanic acid [extracellular] → phytanic acid [cytosol]

1593. MAR03478
   phytanic acid [cytosol] → phytanic acid [peroxisome] Closed in the default model.

1594. MAR00470
   ATP [cytosol] + bile-PC pool [cytosol] + H2O [cytosol] → ADP [cytosol] + bile-PC pool [extracellular] + H+ [cytosol] + Pi [cytosol]
   Genes: ABCB4
   Evidence: PMID 12663868, 16622704, 17404808

1595. MAR00770
   glucosylceramide pool [cytosol] ⇌ glucosylceramide pool [extracellular]
   Genes: GLTP

1596. Endocytosis of Glucosylceramide
   ATP [Golgi apparatus] + glucosylceramide pool [extracellular] + H2O [Golgi apparatus] → ADP [Golgi apparatus] + glucosylceramide pool [Golgi apparatus] + H+ [Golgi apparatus] + Pi [Golgi apparatus] Closed in the default model.

1597. Vesicle Transport of Glucosylceramide from Golgi to Extracellular
   glucosylceramide pool [Golgi apparatus] → glucosylceramide pool [extracellular] Closed in the default model.

1598. Endocytosis of Glucosylceramide
   ATP [lysosome] + glucosylceramide pool [extracellular] + H2O [lysosome] → ADP [lysosome] + glucosylceramide pool [lysosome] + H+ [lysosome] + Pi [lysosome] Closed in the default model.

1599. MAR00769
   glucosylceramide pool [cytosol] ⇌ glucosylceramide pool [lysosome]

1600. MAR00782
   sphingosine-1-phosphate [cytosol] ⇌ sphingosine-1-phosphate [extracellular]

1601. MAR03858
   D-lactate [extracellular] + H+ [extracellular] → D-lactate [cytosol] + H+ [cytosol]
   Genes: SLC16A8 or SLC16A6 or SLC16A7 or SLC16A3 or SLC16A1 or SLC16A4 or SLC16A5

1602. MAR08513
   D-lactate [cytosol] + H+ [cytosol] ⇌ D-lactate [mitochondria] + H+ [mitochondria]
   Genes: SLC16A1

1603. MAR03959
   O2- [cytosol] → O2- [extracellular] Closed in the default model.

1604. MAR03964
   ATP + H2O → ADP + H+ + Pi  (cytosol) Closed in the default model.

1605. MAR04062
   pyridoxal [cytosol] ⇌ pyridoxal [extracellular]
   Evidence: PMID 14977409, 4469603

1606. MAR04063
   pyridoxal-phosphate [cytosol] ⇌ pyridoxal-phosphate [extracellular]
   Evidence: PMID 14977409

1607. MAR04249
   xanthurenate [cytosol] ⇌ xanthurenate [extracellular]
   Evidence: PMID 18124509, 6027578

1608. MAR04432
   methylimidazoleacetic acid [cytosol] ⇌ methylimidazoleacetic acid [extracellular]

1609. MAR04847
   adenine [cytosol] ⇌ adenine [extracellular]
   Genes: SLC29A2
   Evidence: PMID 12838422, 168203, 3728675, 8438778, 12006583, 14747464, 16595656, 17187757, 17279066, 6778226, 7479738, 7419607, 1260500

1610. MAR04848
   hypoxanthine [cytosol] ⇌ hypoxanthine [extracellular]
   Genes: SLC29A2
   Evidence: PMID 12838422, 168203, 3728675, 8438778, 12006583, 14747464, 16595656, 17187757, 17279066, 6778226, 7479738, 7419607, 1260500

1611. MAR04873
   NH3 [cytosol] → NH3 [extracellular]
   Genes: RHAG
   Evidence: PMID 3888072 Closed in the default model.

1612. MAR04882
   uracil [cytosol] ⇌ uracil [extracellular]
   Genes: SLC29A2
   Evidence: PMID 12838422, 168203, 3728675, 8438778, 12006583, 14747464, 16595656, 17187757, 17279066, 6778226, 7479738, 7419607, 1260500

1613. MAR04885
   H2O [cytosol] → H2O [extracellular]
   Genes: AQP6 or SLC5A1 or AQP8 or AQP10 or AQP5 or AQP7 or AQP3 or AQP2 or AQP4 or AQP1 or AQP7B
   Evidence: PMID 3888072, 4684694 Closed in the default model.

1614. MAR04896
   O2 [cytosol] ⇌ O2 [extracellular]

1615. MAR04910
   3 Na+ [extracellular] + Pi [extracellular] → 3 Na+ [cytosol] + Pi [cytosol]
   Genes: SLC17A2 or SLC17A3 or SLC17A1 or SLC34A1 or SLC17A4 or SLC34A2
   Evidence: PMID 12750889, 12759754, 12806205, 12811560 Closed in the default model.

1616. MAR04911
   3 Na+ [extracellular] + 2 Pi [extracellular] → 3 Na+ [cytosol] + 2 Pi [cytosol]
   Genes: SLC20A1 or SLC20A2

1617. MAR04912
   2 Na+ [extracellular] + Pi [extracellular] → 2 Na+ [cytosol] + Pi [cytosol]
   Genes: SLC20A1 or SLC20A2 or SLC34A3

1618. MAR04919
   CO2 [cytosol] ⇌ CO2 [extracellular]
   Evidence: PMID 3888072, 911815

1619. MAR04938
   3 Na+ [extracellular] + succinate [extracellular] → 3 Na+ [cytosol] + succinate [cytosol]
   Genes: SLC13A3
   Evidence: PMID 12739168, 12915942 Closed in the default model.

1620. MAR04939
   2 Na+ [extracellular] + succinate [extracellular] → 2 Na+ [cytosol] + succinate [cytosol]
   Genes: SLC13A2

1621. MAR04947
   UTP [cytosol] ⇌ UTP [extracellular]
   Evidence: PMID 179827, 9305892

1622. MAR04948
   acetaldehyde [cytosol] ⇌ acetaldehyde [extracellular]

1623. MAR04949
   urea [cytosol] → urea [extracellular]
   Genes: AQP9 or SLC14A2 or SLC14A1
   Evidence: PMID 10505683, 10747366, 11546670, 12571750, 12856182, 8514890, 9124577 Closed in the default model.

1624. MAR08861
   H2O [cytosol] + urea [cytosol] ⇌ H2O [extracellular] + urea [extracellular]
   Genes: SLC14A2 or SLC14A1

1625. MAR04969
   nicotinamide [cytosol] ⇌ nicotinamide [extracellular]
   Evidence: PMID 17928533

1626. MAR04980
   thymine [cytosol] → thymine [extracellular]
   Genes: SLC29A2
   Evidence: PMID 12838422, 168203, 3728675, 8438778, 12006583, 14747464, 16595656, 17187757, 17279066, 6778226, 7479738, 7419607, 1260500 Closed in the default model.

1627. MAR04985
   guanine [cytosol] → guanine [extracellular]
   Genes: SLC29A2
   Evidence: PMID 12838422, 168203, 3728675, 8438778, 12006583, 14747464, 16595656, 17187757, 17279066, 6778226, 7479738, 7419607, 1260500 Closed in the default model.

1628. MAR04990
   H2S [cytosol] ⇌ H2S [extracellular]

1629. MAR04993
   pyridoxine [cytosol] ⇌ pyridoxine [extracellular]
   Evidence: PMID 14977409

1630. MAR04994
   spermidine [cytosol] ⇌ spermidine [extracellular]
   Genes: SLC22A1
   Evidence: PMID 1526979

1631. MAR04996
   glucosamine [extracellular] → glucosamine [cytosol]
   Genes: SLC2A1 or SLC2A2 or SLC2A4
   Evidence: PMID 12750891

1632. MAR05000
   ethanol [cytosol] ⇌ ethanol [extracellular]

1633. MAR05002
   ribitol [cytosol] ⇌ ribitol [extracellular]
   Evidence: PMID 15234337

1634. MAR05005
   bilirubin [extracellular] + Na+ [extracellular] → bilirubin [cytosol] + Na+ [cytosol]
   Genes: CP
   Evidence: PMID 11023036, 1554704, 18021224, 4553030, 8725559 Closed in the default model.

1635. MAR05009
   NO [cytosol] ⇌ NO [extracellular]

1636. MAR05010
   pyridoxamine [cytosol] ⇌ pyridoxamine [extracellular]
   Evidence: PMID 14977409

1637. MAR05011
   methylglyoxal [cytosol] ⇌ methylglyoxal [extracellular]

1638. MAR05020
   D-3-amino-isobutanoate [cytosol] → D-3-amino-isobutanoate [extracellular]

1639. MAR05023
   NH4+ [cytosol] → NH4+ [extracellular]
   Genes: RHAG Closed in the default model.

1640. MAR05198
   albumin [cytosol] → albumin [extracellular]
   Evidence: PMID 15843442, 2396980, 3578517, 9160046 Closed in the default model.

1641. MAR05197
   albumin [extracellular] → albumin [lysosome]
   Evidence: PMID 15843442, 2396980, 3578517, 9160046 Closed in the default model.

1642. MAR05200
   antichymotrypsin [cytosol] → antichymotrypsin [extracellular] Closed in the default model.

1643. MAR05199
   antichymotrypsin [extracellular] → antichymotrypsin [lysosome] Closed in the default model.

1644. MAR05202
   antitrypsin [cytosol] → antitrypsin [extracellular]
   Evidence: PMID 12023832, 15843442, 2396980, 3578517, 7544533, 9160046 Closed in the default model.

1645. MAR05201
   antitrypsin [extracellular] → antitrypsin [lysosome]
   Evidence: PMID 12023832, 15843442, 2396980, 3578517, 7544533, 9160046 Closed in the default model.

1646. MAR05206
   apoA1 [cytosol] ⇌ apoA1 [extracellular]
   Evidence: PMID 15976321, 16680030

1647. MAR05204
   apoA1 [extracellular] → apoA1 [lysosome]
   Evidence: PMID 12006608 Closed in the default model.

1648. MAR05213
   fibrinogen [cytosol] → fibrinogen [extracellular]
   Evidence: PMID 10766195, 11460506, 18676163, 2695254 Closed in the default model.

1649. MAR05212
   fibrinogen [extracellular] → fibrinogen [lysosome]
   Evidence: PMID 10766195, 11460506, 18676163, 2695254 Closed in the default model.

1650. MAR05215
   haptoglobin [cytosol] → haptoglobin [extracellular] Closed in the default model.

1651. MAR05214
   haptoglobin [extracellular] → haptoglobin [lysosome] Closed in the default model.

1652. MAR05216
   plasminogen [cytosol] → plasminogen [extracellular] Closed in the default model.

1653. MAR05217
   plasminogen [extracellular] → plasminogen [lysosome] Closed in the default model.

1654. MAR05219
   prothrombin [cytosol] → prothrombin [extracellular] Closed in the default model.

1655. MAR05218
   prothrombin [extracellular] → prothrombin [lysosome] Closed in the default model.

1656. MAR05221
   MAM00186c [cytosol] ⇌ MAM00186s [extracellular]

1657. MAR05220
   MAM00186s [extracellular] → MAM00186l [lysosome] Closed in the default model.

1658. MAR05231
   LPL [cytosol] → LPL [extracellular] Closed in the default model.

1659. MAR05232
   HDL remnant [extracellular] → HDL remnant [lysosome] Closed in the default model.

1660. MAR05236
   HDL [endoplasmic reticulum] → HDL [extracellular] Closed in the default model.

1661. MAR05237
   LDL remnant [extracellular] → LDL remnant [lysosome]

1662. MAR05240
   LDL [endoplasmic reticulum] → LDL [extracellular] Closed in the default model.

1663. MAR05246
   chylomicron remnant [extracellular] → chylomicron remnant [lysosome]
   Genes: LDLR Closed in the default model.

1664. MAR05295, EC 3.6.3.9
   ATP [cytosol] + H2O [cytosol] + K+ [extracellular] + Na+ [cytosol] → ADP [cytosol] + H+ [cytosol] + K+ [cytosol] + Na+ [extracellular] + Pi [cytosol]
   Genes: (ATP1B4 and FXYD2 and ATP1A1) or (ATP1A2 and ATP1B2 and FXYD2) or (ATP1A2 and ATP1B3 and FXYD2) or (ATP1B4 and ATP1A3 and FXYD2) or (ATP1A3 and FXYD2 and ATP1B1) or (ATP1A3 and ATP1B2 and FXYD2) or (ATP1B3 and ATP1A3 and FXYD2) or (ATP1B4 and ATP1A4 and FXYD2) or (ATP1A4 and FXYD2 and ATP1B1) or (ATP1B2 and ATP1A4 and FXYD2) or (ATP1B3 and ATP1A4 and FXYD2) or (FXYD2 and ATP1B1 and ATP1A1) or (ATP1B2 and FXYD2 and ATP1A1) or (ATP1B3 and FXYD2 and ATP1A1) or (ATP1A2 and ATP1B4 and FXYD2) or (ATP1A2 and FXYD2 and ATP1B1)
   Evidence: PMID 2835623, 6258180 Closed in the default model.

1665. MAR05296
   methanol [cytosol] ⇌ methanol [extracellular]

1666. MAR05303
   ATP [cytosol] ⇌ ATP [extracellular]
   Evidence: PMID 10913128, 11147574, 11557556, 12269403, 14613890, 15210701, 15958381, 17124168, 179827, 18697206, 3031070, 3244197, 9305892

1667. MAR05413
   H+ [extracellular] + Pi [extracellular] → H+ [cytosol] + Pi [cytosol]
   Genes: SLC20A1 or SLC20A2

1668. MAR05429
   ATP [cytosol] + H2O [cytosol] + 2 K+ [extracellular] + 3 Na+ [cytosol] → ADP [cytosol] + H+ [cytosol] + 2 K+ [cytosol] + 3 Na+ [extracellular] + Pi [cytosol]
   Genes: (ATP1B4 and FXYD2 and ATP1A1) or (ATP1A2 and ATP1B2 and FXYD2) or (ATP1A2 and ATP1B3 and FXYD2) or (ATP1B4 and ATP1A3 and FXYD2) or (ATP1A3 and FXYD2 and ATP1B1) or (ATP1A3 and ATP1B2 and FXYD2) or (ATP1B3 and ATP1A3 and FXYD2) or (ATP1B4 and ATP1A4 and FXYD2) or (ATP1A4 and FXYD2 and ATP1B1) or (ATP1B2 and ATP1A4 and FXYD2) or (ATP1B3 and ATP1A4 and FXYD2) or (FXYD2 and ATP1B1 and ATP1A1) or (ATP1B2 and FXYD2 and ATP1A1) or (ATP1B3 and FXYD2 and ATP1A1) or (ATP1A2 and ATP1B4 and FXYD2) or (ATP1A2 and FXYD2 and ATP1B1) Closed in the default model.

1669. MAR05430
   H+ [cytosol] + Na+ [extracellular] → H+ [extracellular] + Na+ [cytosol]
   Genes: SLC9A3 or SLC9A1 or SLC9A2 or SLC9A5 or SLC9A4 or SLC9A9 Closed in the default model.

1670. MAR05433
   K+ [cytosol] → K+ [extracellular]
   Genes: (ABCC8 and KCNJ8) or (ABCC9 and KCNJ8) or (ABCC8 and KCNJ11) or (ABCC9 and KCNJ11) Closed in the default model.

1671. MAR05435
   2 Na+ [extracellular] + taurolithocholate [extracellular] → 2 Na+ [cytosol] + taurolithocholate [cytosol]
   Genes: SLC10A1 or SLC10A2
   Evidence: PMID 11076396, 11819755, 17404808, 6384004 Closed in the default model.

1672. MAR05436
   glycolithocholate [extracellular] + 2 Na+ [extracellular] → glycolithocholate [cytosol] + 2 Na+ [cytosol]
   Genes: SLC10A1 or SLC10A2
   Evidence: PMID 11076396, 11819755, 17404808, 6384004

1673. MAR05437
   2 Na+ [extracellular] + tauroursodeoxycholate [extracellular] → 2 Na+ [cytosol] + tauroursodeoxycholate [cytosol]
   Genes: SLC10A1 or SLC10A2
   Evidence: PMID 11076396, 11819755, 17404808, 6384004 Closed in the default model.

1674. MAR05438
   glycoursodeoxycholate [extracellular] + 2 Na+ [extracellular] → glycoursodeoxycholate [cytosol] + 2 Na+ [cytosol]
   Genes: SLC10A1 or SLC10A2
   Evidence: PMID 11076396, 11819755, 17404808, 6384004 Closed in the default model.

1675. MAR05440
   bilirubin [extracellular] → bilirubin [cytosol]
   Evidence: PMID 12883891, 12856180, 11023036, 1554704, 18021224, 4553030, 793184, 8725559, 8781017, 12739169 Closed in the default model.

1676. MAR05993
   citrate [extracellular] + H+ [extracellular] → citrate [cytosol] + H+ [cytosol]

1677. MAR05994
   citrate [extracellular] + Na+ [extracellular] → citrate [cytosol] + Na+ [cytosol]
   Genes: SLC13A2 or SLC13A5 Closed in the default model.

1678. MAR05995
   citrate [extracellular] + 2 Na+ [extracellular] → citrate [cytosol] + 2 Na+ [cytosol]
   Genes: SLC13A2 Closed in the default model.

1679. MAR05996
   citrate [extracellular] + 3 Na+ [extracellular] → citrate [cytosol] + 3 Na+ [cytosol]
   Genes: SLC7A6 or SLC13A3
   Evidence: PMID 12739168, 12915942 Closed in the default model.

1680. MAR05997
   citrate [extracellular] + 4 Na+ [extracellular] → citrate [cytosol] + 4 Na+ [cytosol]
   Genes: SLC13A5
   Evidence: PMID 12915942 Closed in the default model.

1681. MAR06057
   Na+ [extracellular] + Pi [extracellular] → Na+ [cytosol] + Pi [cytosol]
   Genes: SLC17A1
   Evidence: PMID 12811560 Closed in the default model.

1682. MAR06247
   prostaglandin F2alpha [extracellular] → prostaglandin F2alpha [cytosol]
   Genes: SLC22A2 or SLC22A3 or SLCO2A1 or SLC22A1
   Evidence: PMID 12883891, 12856180, 11023036, 1554704, 18021224, 4553030, 793184, 8725559, 8781017, 12739169

1683. MAR06252
   20-hydroxy-arachidonate [cytosol] → 20-hydroxy-arachidonate [extracellular]
   Evidence: PMID 12883891, 12856180, 11023036, 1554704, 18021224, 4553030, 793184, 8725559, 8781017, 12739169 Closed in the default model.

1684. MAR06266
   prostaglandin D2 [extracellular] → prostaglandin D2 [cytosol]
   Genes: SLCO2A1
   Evidence: PMID 12883891, 12856180, 11023036, 1554704, 18021224, 4553030, 793184, 8725559, 8781017, 12739169 Closed in the default model.

1685. MAR06406
   ATP [cytosol] + H2O [cytosol] + lipoic acid [extracellular] + 2 Na+ [extracellular] → ADP [cytosol] + H+ [cytosol] + lipoic acid [cytosol] + 2 Na+ [cytosol] + Pi [cytosol]
   Genes: SLC5A6
   Evidence: PMID 16415531

1686. MAR06424
   alpha-tocotrienol [cytosol] ⇌ alpha-tocotrienol [extracellular]

1687. MAR06439
   gamma-tocotrienol [extracellular] → gamma-tocotrienol [cytosol]

1688. MAR06440
   gamma-tocotrienol [cytosol] → gamma-tocotrienol [endoplasmic reticulum] Closed in the default model.

1689. MAR06462
   gamma-tocopherol [cytosol] ⇌ gamma-tocopherol [extracellular]

1690. MAR06474
   alpha-tocopherol [cytosol] ⇌ alpha-tocopherol [extracellular]
   Genes: NPC1L1 and SCARB1

1691. MAR06512
   FAD [cytosol] ⇌ FAD [extracellular]
   Genes: MTREX or PHPT1 or MTMR1 or PLPP1 or TRNT1 or MTMR2 or SGPP1 or MTMR6 or PLPP2 or PLPP3 or SGPP2
   Evidence: PMID 14977409, 17466261

1692. MAR06516
   hydrogen-cyanide [cytosol] ⇌ hydrogen-cyanide [extracellular]

1693. MAR06628
   retinol [extracellular] → retinol [cytosol]
   Genes: (RBP1 and STRA6 and RBP4) or (RBP2 and STRA6 and RBP4)

1694. MAR06629
   retinol [cytosol] ⇌ retinol [endoplasmic reticulum]

1695. MAR07109
   benzo[a]pyrene [extracellular] → benzo[a]pyrene [cytosol]

1696. MAR07111
   naphthalene [extracellular] → naphthalene [cytosol]

1697. MAR07113
   aflatoxin B1 [extracellular] → aflatoxin B1 [cytosol]

1698. MAR07115
   trichloroethene [extracellular] → trichloroethene [cytosol]

1699. MAR07117
   bromobenzene [extracellular] → bromobenzene [cytosol]

1700. MAR07119
   7,12-dimethylbenz[a]anthracene [extracellular] → 7,12-dimethylbenz[a]anthracene [cytosol]

1701. MAR07121
   4-(n-nitrosomethylamino)-1-(3-pyridyl)-1-butanone [extracellular] → 4-(n-nitrosomethylamino)-1-(3-pyridyl)-1-butanone [cytosol]

1702. MAR07123
   1-nitronaphthalene [extracellular] → 1-nitronaphthalene [cytosol]

1703. MAR07125
   1,1-dichloroethylene [extracellular] → 1,1-dichloroethylene [cytosol]

1704. MAR07127
   1,2-dibromoethane [extracellular] → 1,2-dibromoethane [cytosol]

1705. MAR07223
   heparan sulfate proteoglycan [Golgi apparatus] → heparan sulfate proteoglycan [extracellular]

1706. MAR07224
   heparan sulfate proteoglycan [extracellular] → heparan sulfate proteoglycan [lysosome]

1707. MAR07253
   xylitol [cytosol] ⇌ xylitol [extracellular]

1708. MAR07372
   keratan sulfate I [Golgi apparatus] → keratan sulfate I [extracellular]

1709. MAR07374
   keratan sulfate I [extracellular] → keratan sulfate I [lysosome]

1710. MAR07453
   keratan sulfate II (core 2-linked) [Golgi apparatus] → keratan sulfate II (core 2-linked) [extracellular]

1711. MAR07454
   keratan sulfate II (core 2-linked) [extracellular] → keratan sulfate II (core 2-linked) [lysosome]

1712. MAR07482
   keratan sulfate II (core 4-linked) [Golgi apparatus] → keratan sulfate II (core 4-linked) [extracellular]

1713. MAR07483
   keratan sulfate II (core 4-linked) [extracellular] → keratan sulfate II (core 4-linked) [lysosome]

1714. MAR07499
   chondroitin sulfate A (GalNAc4S-GlcA) proteoglycan [Golgi apparatus] → chondroitin sulfate A (GalNAc4S-GlcA) proteoglycan [extracellular]
   Genes: SLC29A2 Closed in the default model.

1715. MAR07500
   chondroitin sulfate A (GalNAc4S-GlcA) proteoglycan [extracellular] → chondroitin sulfate A (GalNAc4S-GlcA) proteoglycan [lysosome]

1716. MAR07511
   chondroitin sulfate B - dermatan sulfate (IdoA2S-GalNAc4S) proteoglycan [Golgi apparatus] → chondroitin sulfate B - dermatan sulfate (IdoA2S-GalNAc4S) proteoglycan [extracellular] Closed in the default model.

1717. MAR07512
   chondroitin sulfate B - dermatan sulfate (IdoA2S-GalNAc4S) proteoglycan [extracellular] → chondroitin sulfate B - dermatan sulfate (IdoA2S-GalNAc4S) proteoglycan [lysosome]

1718. MAR07523
   chondroitin sulfate C (GalNAc6S-GlcA) proteoglycan [Golgi apparatus] → chondroitin sulfate C (GalNAc6S-GlcA) proteoglycan [extracellular] Closed in the default model.

1719. MAR07524
   chondroitin sulfate C (GalNAc6S-GlcA) proteoglycan [extracellular] → chondroitin sulfate C (GalNAc6S-GlcA) proteoglycan [lysosome]

1720. MAR07539
   chondroitin sulfate D (GlcNAc6S-GlcA2S) proteoglycan [Golgi apparatus] → chondroitin sulfate D (GlcNAc6S-GlcA2S) proteoglycan [extracellular]

1721. MAR07540
   chondroitin sulfate D (GlcNAc6S-GlcA2S) proteoglycan [extracellular] → chondroitin sulfate D (GlcNAc6S-GlcA2S) proteoglycan [lysosome]

1722. MAR07555
   chondroitin sulfate E (GalNAc4,6diS-GlcA) proteoglycan [Golgi apparatus] → chondroitin sulfate E (GalNAc4,6diS-GlcA) proteoglycan [extracellular]

1723. MAR07556
   chondroitin sulfate E (GalNAc4,6diS-GlcA) proteoglycan [extracellular] → chondroitin sulfate E (GalNAc4,6diS-GlcA) proteoglycan [lysosome]

1724. MAR07579
   PA6 [Golgi apparatus] → PA6 [extracellular] Closed in the default model.

1725. MAR07581
   PA6 [extracellular] → PA6 [lysosome]

1726. MAR07583
   n2m2nmasn [Golgi apparatus] ⇌ n2m2nmasn [extracellular]

1727. MAR07584
   n2m2nmasn [extracellular] → n2m2nmasn [lysosome]

1728. MAR07608
   2-acetyl-1-alkyl-sn-glycero-3-phosphocholine [cytosol] ⇌ 2-acetyl-1-alkyl-sn-glycero-3-phosphocholine [extracellular]

1729. MAR07609
   1-organyl-2-lyso-sn-glycero-3-phosphocholine [cytosol] → 1-organyl-2-lyso-sn-glycero-3-phosphocholine [extracellular] Closed in the default model.

1730. MAR07634
   3 5-hydroxy-L-tryptophan [cytosol] + 2 ATP [cytosol] + 2 H2O [cytosol] → 3 5-hydroxy-L-tryptophan [extracellular] + 2 ADP [cytosol] + 2 H+ [cytosol] + 2 Pi [cytosol]
   Genes: SLC18A1 or SLC18A2

1731. MAR07635
   3 adrenaline [cytosol] + 2 ATP [cytosol] + 2 H2O [cytosol] → 2 ADP [cytosol] + 3 adrenaline [extracellular] + 2 H+ [cytosol] + 2 Pi [cytosol]
   Genes: SLC18A1 or SLC18A2

1732. MAR07679
   1-methylnicotinamide [cytosol] + ATP [cytosol] + H2O [cytosol] → 1-methylnicotinamide [extracellular] + ADP [cytosol] + H+ [cytosol] + Pi [cytosol] Closed in the default model.

1733. MAR09618
   1-methylnicotinamide [cytosol] ⇌ 1-methylnicotinamide [extracellular]
   Genes: SLC22A2 or SLC22A1

1734. MAR07680
   cys-gly [extracellular] + 2 H+ [extracellular] → cys-gly [cytosol] + 2 H+ [cytosol]
   Genes: SLC15A1 or SLC15A2

1735. MAR07690
   PNP [cytosol] → PNP [extracellular] Closed in the default model.

1736. MAR07691
   ATP [cytosol] + cAMP [cytosol] + H2O [cytosol] → ADP [cytosol] + cAMP [extracellular] + H+ [cytosol] + Pi [cytosol]
   Genes: ABCC5 or ABCC11 or ABCC4

1737. MAR07692
   ATP [cytosol] + cGMP [cytosol] + H2O [cytosol] → ADP [cytosol] + cGMP [extracellular] + H+ [cytosol] + Pi [cytosol]
   Genes: ABCC5 or ABCC11 or ABCC4

1738. MAR07735
   heme [cytosol] ⇌ heme [extracellular]
   Genes: SLC46A1
   Evidence: PMID 17129779

1739. MAR07774
   NAD+ [cytosol] → NAD+ [extracellular]

1740. MAR07781
   ADP [cytosol] → ADP [extracellular] Closed in the default model.

1741. MAR07787
   CTP [cytosol] → CTP [extracellular] Closed in the default model.

1742. MAR07798
   CO [cytosol] ⇌ CO [extracellular]

1743. MAR07896
   ethanolamine [cytosol] ⇌ ethanolamine [extracellular]

1744. MAR07898
   ITP [cytosol] ⇌ ITP [extracellular]

1745. MAR07900
   dITP [cytosol] ⇌ dITP [extracellular]

1746. MAR07903
   malonate [cytosol] → malonate [extracellular] Closed in the default model.

1747. MAR07904
   Na+ [extracellular] + selenate [extracellular] → Na+ [cytosol] + selenate [cytosol]
   Genes: SLC13A1

1748. MAR07905
   ADP-ribose [cytosol] → ADP-ribose [extracellular]
   Genes: CD38 Closed in the default model.

1749. MAR07906
   dihydroneopterin [cytosol] → dihydroneopterin [extracellular] Closed in the default model.

1750. MAR07961
   6beta-hydroxytestosterone [cytosol] → 6beta-hydroxytestosterone [extracellular] Closed in the default model.

1751. MAR07964
   ATP [cytosol] + estrone-glucuronide [cytosol] + H2O [cytosol] → ADP [cytosol] + estrone-glucuronide [extracellular] + H+ [cytosol] + Pi [cytosol]
   Genes: ABCC3 Closed in the default model.

1752. MAR07967
   androsterone-glucuronide [cytosol] + ATP [cytosol] + H2O [cytosol] → ADP [cytosol] + androsterone-glucuronide [extracellular] + H+ [cytosol] + Pi [cytosol]
   Genes: ABCC1

1753. MAR07975
   5alpha-dihydrotestosterone-sulfate [cytosol] → 5alpha-dihydrotestosterone-sulfate [extracellular] Closed in the default model.

1754. MAR07979
   testosterone sulfate [cytosol] → testosterone sulfate [extracellular] Closed in the default model.

1755. MAR07982
   ATP [cytosol] + etiocholan-3alpha-ol-17-one 3-glucuronide [cytosol] + H2O [cytosol] → ADP [cytosol] + etiocholan-3alpha-ol-17-one 3-glucuronide [extracellular] + H+ [cytosol] + Pi [cytosol]
   Genes: ABCC1

1756. MAR07986
   16-glucuronide-estriol [cytosol] + ATP [cytosol] + H2O [cytosol] → 16-glucuronide-estriol [extracellular] + ADP [cytosol] + H+ [cytosol] + Pi [cytosol]
   Genes: ABCC1 Closed in the default model.

1757. MAR07990
   5alpha-dihydrotestosterone-glucuronide [cytosol] + ATP [cytosol] + H2O [cytosol] → 5alpha-dihydrotestosterone-glucuronide [extracellular] + ADP [cytosol] + H+ [cytosol] + Pi [cytosol]
   Genes: ABCC1 Closed in the default model.

1758. MAR07994
   vitamin D2 [cytosol] ⇌ vitamin D2 [extracellular]

1759. MAR07997
   25-hydroxyvitamin D2 [cytosol] ⇌ 25-hydroxyvitamin D2 [extracellular]

1760. MAR08010
   calcidiol [cytosol] ⇌ calcidiol [extracellular]

1761. MAR08023
   [protein]-L-lysine [cytosol] → [protein]-L-lysine [extracellular] Closed in the default model.

1762. Peptide (Lysine) Nuclear Transport via Diffusion, EC 3.1.4.17
   [protein]-L-lysine [extracellular] → [protein]-L-lysine [nucleus] Closed in the default model.

1763. MAR08024
   [protein]-L-lysine [cytosol] ⇌ [protein]-L-lysine [nucleus]

1764. MAR08031
   debrisoquin [cytosol] ⇌ debrisoquin [extracellular]
   Genes: SLC22A2

1765. MAR08033
   4-hydroxy-debrisoquine [cytosol] ⇌ 4-hydroxy-debrisoquine [extracellular]

1766. MAR08035
   4-nitrocatechol [cytosol] → 4-nitrocatechol [extracellular] Closed in the default model.

1767. MAR08039
   coumarin [cytosol] → coumarin [extracellular] Closed in the default model.

1768. MAR08041
   umbelliferone [cytosol] → umbelliferone [extracellular] Closed in the default model.

1769. MAR08042
   antipyrine [cytosol] ⇌ antipyrine [extracellular]

1770. MAR08044
   edaravone [cytosol] ⇌ edaravone [extracellular]

1771. MAR08045
   omeprazole [cytosol] ⇌ omeprazole [extracellular]

1772. MAR08047
   5-hydroxy-omeprazole [cytosol] ⇌ 5-hydroxy-omeprazole [extracellular]

1773. MAR08048
   paclitaxel [cytosol] → paclitaxel [extracellular] Closed in the default model.

1774. MAR08050
   6-hydroxypaclitaxel [cytosol] → 6-hydroxypaclitaxel [extracellular] Closed in the default model.

1775. MAR08051
   tolbutamide [cytosol] → tolbutamide [extracellular] Closed in the default model.

1776. MAR08053
   4-hydroxy-tolbutamide [cytosol] → 4-hydroxy-tolbutamide [extracellular] Closed in the default model.

1777. MAR08054
   nifedipine [cytosol] → nifedipine [extracellular] Closed in the default model.

1778. MAR08056
   hydroxy-nifedipine [cytosol] → hydroxy-nifedipine [extracellular] Closed in the default model.

1779. MAR08057
   ebastine [cytosol] → ebastine [extracellular] Closed in the default model.

1780. MAR08061
   hydroxylated-ebastine [cytosol] → hydroxylated-ebastine [extracellular] Closed in the default model.

1781. MAR08073
   deoxyribose [cytosol] → deoxyribose [extracellular] Closed in the default model.

1782. MAR08079
   2-methylcitrate [cytosol] ⇌ 2-methylcitrate [extracellular]

1783. MAR08080
   3,4-dihydroxyphenylethyleneglycol [cytosol] ⇌ 3,4-dihydroxyphenylethyleneglycol [extracellular]

1784. MAR08095
   norepinephrine sulfate [cytosol] → norepinephrine sulfate [extracellular]

1785. MAR08101
   4-nitrophenyl-sulfate [cytosol] → 4-nitrophenyl-sulfate [extracellular] Closed in the default model.

1786. MAR08103
   4-pyridoxate [cytosol] + ATP [cytosol] + H2O [cytosol] → 4-pyridoxate [extracellular] + ADP [cytosol] + H+ [cytosol] + Pi [cytosol]

1787. MAR08104
   5-alpha-dihydrotestosterone [cytosol] ⇌ 5-alpha-dihydrotestosterone [extracellular]

1788. MAR08154
   gal-glcnac-gal-globoside [cytosol] → gal-glcnac-gal-globoside [extracellular] Closed in the default model.

1789. MAR08158
   sialyl(1,3)-sialyl(2,6)-galactosylgloboside [cytosol] → sialyl(1,3)-sialyl(2,6)-galactosylgloboside [extracellular] Closed in the default model.

1790. MAR08161
   sialyl(2,3)-sialyl(2,6)-galactosylgloboside [cytosol] → sialyl(2,3)-sialyl(2,6)-galactosylgloboside [extracellular] Closed in the default model.

1791. MAR08164
   disialylgalactosylgloboside [cytosol] ⇌ disialylgalactosylgloboside [extracellular]

1792. MAR08214
   digalactosylceramidesulfate [cytosol] → digalactosylceramidesulfate [extracellular] Closed in the default model.

1793. MAR08223
   fucosyl-galactosylgloboside [cytosol] → fucosyl-galactosylgloboside [extracellular] Closed in the default model.

1794. MAR08225
   acetyl-CoA [cytosol] ⇌ acetyl-CoA [Golgi apparatus]
   Genes: SLC33A1

1795. MAR08229
   9-O-acetylated-GD3 [cytosol] ⇌ 9-O-acetylated-GD3 [extracellular]

1796. MAR08231
   9-O-acetylated-GT3 [cytosol] ⇌ 9-O-acetylated-GT3 [extracellular]

1797. MAR08240
   sphinganine-1-phosphate [cytosol] ⇌ sphinganine-1-phosphate [extracellular]

1798. MAR08247
   sphingosylphosphorylcholine [cytosol] ⇌ sphingosylphosphorylcholine [extracellular]

1799. MAR08253
   galgalgalthcrm heparan sulfate [cytosol] → galgalgalthcrm heparan sulfate [extracellular] Closed in the default model.

1800. MAR08266
   fucacgalfucgalacglcgalgluside heparan sulfate [cytosol] → fucacgalfucgalacglcgalgluside heparan sulfate [extracellular] Closed in the default model.

1801. MAR08270
   fucgalfucgalacglcgalgluside heparan sulfate [cytosol] → fucgalfucgalacglcgalgluside heparan sulfate [extracellular] Closed in the default model.

1802. MAR08273
   glycolipid [cytosol] → glycolipid [extracellular] Closed in the default model.

1803. MAR08283
   galfuc12gal14acglcgalgluside heparan sulfate [cytosol] → galfuc12gal14acglcgalgluside heparan sulfate [extracellular] Closed in the default model.

1804. MAR08290
   type III A glycolipid [cytosol] → type III A glycolipid [extracellular] Closed in the default model.

1805. MAR08297
   type IIIAb [cytosol] → type IIIAb [extracellular] Closed in the default model.

1806. MAR08300
   galfucgalacglcgal14acglcgalgluside heparan sulfate [cytosol] → galfucgalacglcgal14acglcgalgluside heparan sulfate [extracellular] Closed in the default model.

1807. MAR08304
   galgalfucfucgalacglcgalacglcgal14acglcgalgluside heparan sulfate [cytosol] → galgalfucfucgalacglcgalacglcgal14acglcgalgluside heparan sulfate [extracellular] Closed in the default model.

1808. MAR08311
   fucfucfucgalacglc13galacglcgal14acglcgalgluside heparan sulfate [cytosol] ⇌ fucfucfucgalacglc13galacglcgal14acglcgalgluside heparan sulfate [extracellular]

1809. MAR08313
   fucfuc132galacglcgal14acglcgalgluside heparan sulfate [cytosol] → fucfuc132galacglcgal14acglcgalgluside heparan sulfate [extracellular] Closed in the default model.

1810. MAR08315
   fucfucfucgalacglcgal14acglcgalgluside heparan sulfate [cytosol] → fucfucfucgalacglcgal14acglcgalgluside heparan sulfate [extracellular] Closed in the default model.

1811. MAR08321
   IV3Neu5Ac,III4Fuc-Lc4Cer [cytosol] ⇌ IV3Neu5Ac,III4Fuc-Lc4Cer [extracellular]

1812. MAR08324
   lacto-N-fucopentaosyl-III-ceramide [cytosol] → lacto-N-fucopentaosyl-III-ceramide [extracellular] Closed in the default model.

1813. MAR08329
   3,8-LD1 [cytosol] ⇌ 3,8-LD1 [extracellular]

1814. MAR08336
   III3Fuc-nLc6Cer [cytosol] → III3Fuc-nLc6Cer [extracellular] Closed in the default model.

1815. MAR08339
   VI3NeuAc-nLc6Cer [cytosol] → VI3NeuAc-nLc6Cer [extracellular] Closed in the default model.

1816. MAR08340
   L-arabinose [cytosol] ⇌ L-arabinose [extracellular]

1817. MAR08343
   L-arabitol [cytosol] → L-arabitol [extracellular]

1818. MAR08374
   chitin-component [cytosol] → chitin-component [extracellular] Closed in the default model.

1819. MAR08408
   H2O2 [cytosol] → H2O2 [extracellular] Closed in the default model.

1820. MAR08420
   2,6-dimethylheptanoyl-carnitine [cytosol] ⇌ 2,6-dimethylheptanoyl-carnitine [extracellular]

1821. MAR08520
   1-alkyl-2-lysoglycerol-3-phosphocholine [cytosol] ⇌ 1-alkyl-2-lysoglycerol-3-phosphocholine [extracellular]

1822. MAR08536
   tyramine-O-sulfate [cytosol] → tyramine-O-sulfate [extracellular] Closed in the default model.

1823. MAR08567
   maltodecaose [cytosol] → maltodecaose [extracellular] Closed in the default model.

1824. MAR08586
   maltose [cytosol] ⇌ maltose [extracellular]
   Genes: SLC2A3

1825. MAR08593
   androsterone [cytosol] ⇌ androsterone [extracellular]

1826. MAR08595
   limonene [cytosol] ⇌ limonene [extracellular]

1827. MAR08597
   (-)-trans-carveol [cytosol] ⇌ (-)-trans-carveol [extracellular]

1828. MAR08599
   perillyl alcohol [cytosol] → perillyl alcohol [extracellular] Closed in the default model.

1829. MAR08600
   (+)-alpha-pinene [cytosol] → (+)-alpha-pinene [extracellular] Closed in the default model.

1830. MAR08602
   alpha-pinene-oxide [cytosol] → alpha-pinene-oxide [extracellular] Closed in the default model.

1831. MAR08612
   aquacob(III)alamin [extracellular] → aquacob(III)alamin [cytosol]

1832. MAR08636
   cytosine [cytosol] ⇌ cytosine [extracellular]
   Genes: SLC29A2

1833. MAR08678
   cortisol [cytosol] ⇌ cortisol [extracellular]

1834. MAR08679
   corticosterone [cytosol] ⇌ corticosterone [extracellular]

1835. MAR08686
   3-mercaptolactate-cysteine-disulfide [cytosol] → 3-mercaptolactate-cysteine-disulfide [extracellular]

1836. MAR08696
   beta-carotene [cytosol] ⇌ beta-carotene [extracellular]

1837. MAR08723
   dopamine-3-O-sulfate [cytosol] → dopamine-3-O-sulfate [extracellular]

1838. MAR08732
   3 Na+ [extracellular] + selenate [extracellular] → 3 Na+ [cytosol] + selenate [cytosol]
   Genes: SLC13A1 Closed in the default model.

1839. MAR08760
   D-tagatose [extracellular] → D-tagatose [cytosol] Closed in the default model.

1840. MAR08797
   phenylacetylglutamine [cytosol] ⇌ phenylacetylglutamine [extracellular]

1841. MAR08846
   dehydroascorbic acid [cytosol] → dehydroascorbic acid [extracellular]
   Genes: SLC2A3 or SLC2A1 or SLC2A4 Closed in the default model.

1842. MAR08849
   3,5,3-triiodothyronine-4-sulfate [cytosol] → 3,5,3-triiodothyronine-4-sulfate [extracellular] Closed in the default model.

1843. MAR08850
   ATP [cytosol] + H2O [cytosol] + testosterone glucuronide [cytosol] → ADP [cytosol] + H+ [cytosol] + Pi [cytosol] + testosterone glucuronide [extracellular]
   Genes: ABCC1 Closed in the default model.

1844. MAR08852
   testosterone [cytosol] ⇌ testosterone [extracellular]

1845. MAR08853
   3 Na+ [extracellular] + thiosulfate [extracellular] → 3 Na+ [cytosol] + thiosulfate [cytosol]
   Genes: SLC13A1 Closed in the default model.

1846. MAR08854
   thromboxane A2 [cytosol] ⇌ thromboxane A2 [extracellular]

1847. MAR08863
   12-hydroxydodecanoic acid [cytosol] → 12-hydroxydodecanoic acid [extracellular] Closed in the default model.

1848. MAR08864
   14-hydroxytetradecanoic acid [cytosol] → 14-hydroxytetradecanoic acid [extracellular] Closed in the default model.

1849. MAR08865
   16-hydroxyhexadecanoic acid [cytosol] → 16-hydroxyhexadecanoic acid [extracellular] Closed in the default model.

1850. MAR08866
   19-hydroxytestosterone [cytosol] ⇌ 19-hydroxytestosterone [extracellular]

1851. MAR08869
   aflatoxin B1-exo-8,9-epoxide [cytosol] ⇌ aflatoxin B1-exo-8,9-epoxide [extracellular]

1852. MAR08870
   estradiol-17beta [cytosol] ⇌ estradiol-17beta [extracellular]

1853. MAR08873
   IV3NeuAc,III3Fuc-nLc4Cer [cytosol] → IV3NeuAc,III3Fuc-nLc4Cer [extracellular] Closed in the default model.

1854. MAR08878
   globoside [cytosol] ⇌ globoside [extracellular]

1855. MAR08881
   GD1beta [cytosol] → GD1beta [extracellular] Closed in the default model.

1856. MAR08883
   GD1c [cytosol] ⇌ GD1c [extracellular]

1857. MAR08889
   betaine [extracellular] + 2 Na+ [extracellular] → betaine [cytosol] + 2 Na+ [cytosol]
   Genes: SLC6A12 Closed in the default model.

1858. MAR08892, EC 3.6.3.10
   ATP [cytosol] + H2O [cytosol] + K+ [extracellular] → ADP [cytosol] + H+ [cytosol] + K+ [cytosol] + Pi [cytosol]
   Genes: (ATP4A and ATP4B) or (ATP12A and ATP4B) Closed in the default model.

1859. MAR08893
   glycerate [cytosol] → glycerate [extracellular]

1860. MAR08896
   GP1calpha [cytosol] ⇌ GP1calpha [extracellular]

1861. MAR08898
   GP1c [cytosol] → GP1c [extracellular] Closed in the default model.

1862. MAR08899
   GQ1balpha [cytosol] ⇌ GQ1balpha [extracellular]

1863. MAR08901
   GQ1b [cytosol] ⇌ GQ1b [extracellular]

1864. MAR08903
   GT1a [cytosol] ⇌ GT1a [extracellular]

1865. MAR08905
   4-hydroxy-17beta-estradiol [cytosol] ⇌ 4-hydroxy-17beta-estradiol [extracellular]

1866. MAR08907
   4-hydroxyphenylacetate [cytosol] ⇌ 4-hydroxyphenylacetate [extracellular]

1867. MAR08913
   lactose [Golgi apparatus] → lactose [cytosol] Closed in the default model.

1868. MAR08763
   lactose [cytosol] → lactose [lysosome] Closed in the default model.

1869. MAR08925
   Na+ [extracellular] + NH3 [cytosol] → Na+ [cytosol] + NH3 [extracellular]
   Genes: SLC9A3 or SLC9A1 or SLC9A2 Closed in the default model.

1870. MAR08927
   (1R,2S)-naphthalene 1,2-oxide [cytosol] ⇌ (1R,2S)-naphthalene 1,2-oxide [extracellular]

1871. MAR08931
   progesterone [cytosol] ⇌ progesterone [extracellular]

1872. MAR09173
   XTP [cytosol] ⇌ XTP [extracellular]

1873. MAR09175
   itaconate [cytosol] → itaconate [extracellular] Closed in the default model.

1874. MAR09176
   estriol [cytosol] ⇌ estriol [extracellular]

1875. MAR09182
   D-arginine [cytosol] ⇌ D-arginine [extracellular]

1876. MAR09183
   ADP-glucose [cytosol] ⇌ ADP-glucose [extracellular]

1877. MAR09184
   ADP-mannose [cytosol] ⇌ ADP-mannose [extracellular]

1878. MAR09185
   D-ribulose [cytosol] ⇌ D-ribulose [extracellular]